NP_bin_56_pep (JianfengLiu1/Biohydrogen_GEMs_iMeta): Oxidative Phosphorylation
Organism: an organism or community that the file does not name
12 reactions and 14 genes.
The model file names no subsystems; reactions are grouped by the subsystem or pathway that their identifiers have in BiGG, VMH, KEGG or MetaCyc, so a group may be only a fragment of its pathway.

reaction | equation | compartment | EC | gene rule | PMID
ATPS4rpp: ATP synthase (four protons for one ATP) (periplasm) | ADP [cytosol] + 4 H+ [periplasm] + Phosphate [cytosol] ⇌ ATP [cytosol] + H2O [cytosol] + 3 H+ [cytosol] | several | 3.6.3.14 | NP_bin_56_GM000466 | -
CYTBDpp: Cytochrome oxidase bd (ubiquinol-8: 2 protons) (periplasm) | 2 H+ [cytosol] + 0.5 O2 [cytosol] + Ubiquinol-8 [cytosol] → H2O [cytosol] + 2 H+ [periplasm] + Ubiquinone-8 [cytosol] | several | - | NP_bin_56_GM000250 | -
GLCDpp: Glucose dehydrogenase (ubiquinone-8 as acceptor) (periplasm) | D-Glucose [periplasm] + H2O [periplasm] + Ubiquinone-8 [cytosol] → D-Gluconate [periplasm] + H+ [periplasm] + Ubiquinol-8 [cytosol] | several | - | NP_bin_56_GM000334 | -
NADH16pp: NADH dehydrogenase (ubiquinone-8 & 3 protons) (periplasm) | 4 H+ [cytosol] + NADH [cytosol] + Ubiquinone-8 [cytosol] → 3 H+ [periplasm] + NAD+ [cytosol] + Ubiquinol-8 [cytosol] | several | 1.6.5.3 | (NP_bin_56_GM000071 and NP_bin_56_GM000876 and NP_bin_56_GM000877 and NP_bin_56_GM000878) or (NP_bin_56_GM000042 and NP_bin_56_GM000071 and NP_bin_56_GM000876 and NP_bin_56_GM000877 and NP_bin_56_GM000879) or (NP_bin_56_GM000042 and NP_bin_56_GM000071 and NP_bin_56_GM000876 and NP_bin_56_GM000877 and NP_bin_56_GM000878 and NP_bin_56_GM000879) | -
NADH18pp: NADH dehydrogenase (demethylmenaquinone-8 & 3 protons) (periplasm) | 2-Demethylmenaquinone 8 [cytosol] + 4 H+ [cytosol] + NADH [cytosol] → 2-Demethylmenaquinol 8 [cytosol] + 3 H+ [periplasm] + NAD+ [cytosol] | several | 1.6.5.3 | (NP_bin_56_GM000071 and NP_bin_56_GM000876 and NP_bin_56_GM000877 and NP_bin_56_GM000878) or (NP_bin_56_GM000042 and NP_bin_56_GM000071 and NP_bin_56_GM000876 and NP_bin_56_GM000877 and NP_bin_56_GM000878 and NP_bin_56_GM000879) | -
NADH5: NADH dehydrogenase (ubiquinone-8 ) | H+ + NADH + Ubiquinone-8 → NAD+ + Ubiquinol-8 | cytosol | - | NP_bin_56_GM000071 and NP_bin_56_GM000876 and NP_bin_56_GM000877 and NP_bin_56_GM000878 and NP_bin_56_GM000879 | -
NADH9: NADH dehydrogenase (demethylmenaquinone-8 & 0 protons) | 2-Demethylmenaquinone 8 + H+ + NADH → 2-Demethylmenaquinol 8 + NAD+ | cytosol | - | NP_bin_56_GM000470 or (NP_bin_56_GM000071 and NP_bin_56_GM000876 and NP_bin_56_GM000877 and NP_bin_56_GM000878 and NP_bin_56_GM000879) | -
NTRIR2x: Nitrite Reductase (NADH) | 5 H+ + 3 NADH + Nitrite → 2 H2O + 3 NAD+ + Ammonium | cytosol | 1.7.1.15, 1.7.1.4 | NP_bin_56_GM001368 | -
TRDR: Thioredoxin reductase (NADPH) | H+ + NADPH + Oxidized thioredoxin → NADP+ + Reduced thioredoxin | cytosol | 1.6.4.5, 1.8.1.9 | NP_bin_56_GM000160 or NP_bin_56_GM001389 | -
CYTBD2pp: Cytochrome oxidase bd (menaquinol-8: 2 protons) (periplasm) | 2 H+ [cytosol] + Menaquinol 8 [cytosol] + 0.5 O2 [cytosol] → H2O [cytosol] + 2 H+ [periplasm] + Menaquinone 8 [cytosol] | several | - | NP_bin_56_GM000250 and NP_bin_56_GM000251 | -
NADH10: NADH dehydrogenase (menaquinone-8 & 0 protons) | H+ + Menaquinone 8 + NADH → Menaquinol 8 + NAD+ | cytosol | - | NP_bin_56_GM000470 or (NP_bin_56_GM000071 and NP_bin_56_GM000876 and NP_bin_56_GM000877 and NP_bin_56_GM000878 and NP_bin_56_GM000879) | -
NADH17pp: NADH dehydrogenase (menaquinone-8 & 3 protons) (periplasm) | 4 H+ [cytosol] + Menaquinone 8 [cytosol] + NADH [cytosol] → 3 H+ [periplasm] + Menaquinol 8 [cytosol] + NAD+ [cytosol] | several | 1.6.5.3 | (NP_bin_56_GM000071 and NP_bin_56_GM000876 and NP_bin_56_GM000877 and NP_bin_56_GM000878) or (NP_bin_56_GM000042 and NP_bin_56_GM000071 and NP_bin_56_GM000876 and NP_bin_56_GM000877 and NP_bin_56_GM000878 and NP_bin_56_GM000879) | -

Genes: NP_bin_56_GM000466, NP_bin_56_GM000250, NP_bin_56_GM000251, NP_bin_56_GM000334, NP_bin_56_GM000470, NP_bin_56_GM000071, NP_bin_56_GM000876, NP_bin_56_GM000877, NP_bin_56_GM000878, NP_bin_56_GM000879, NP_bin_56_GM000042, NP_bin_56_GM001368, NP_bin_56_GM000160, NP_bin_56_GM001389